367737.6 (emmamglass/PATHGENN): Exchange and demand reactions
Organism: Aliarcobacter butzleri RM4018
46 reactions.

Boundary reactions, extracellular, both ways: Na+; Mg; hexacosanoate; L-Histidine; K+; TPP; Tetrathionate; Episterol; Manganese(IV) oxide; Co3+; Glycerophosphoglycerol; Dethiobiotin; Ca2+; H+; Nitrite; methymenaquinol 7; H2O; Sulfite; Cytochrome c3+; Phosphate; Ubiquinol-8; L-Alanine; L-Arginine; L-Asparagine; L-Aspartate; L-Cysteine; L-Glutamine; L-Glutamate; Glycine; L-Isoleucine; L-Leucine; L-Lysine; L-Methionine; L-Phenylalanine; L-Proline; L-Serine; L-Threonine; L-Tryptophan; L-Tyrosine; L-Valine; D-Glucose; Co2+; Mn2+; Fe2+; Cl-.

Boundary reactions, cytosol, leaves the system: Biomass.